One subsystem of Skeletal Muscle ['T3(81363)'] (ACabbia/tissueModels-distance), a genome-scale metabolic model of an organism or community that the file does not name: 12 reactions and 6 genes.
The model file names no subsystems; reactions are grouped by the subsystem or pathway that their identifiers have in BiGG, VMH, KEGG or MetaCyc, so a group may be only a fragment of its pathway.

- icosanoyl-CoA + coenzyme A(4-) + water + NAD(1-) + dioxygen -> acetyl-CoA(4-) + hydrogen peroxide + proton + NADH(2-) + stearoyl-CoA(4-) in the peroxisome. Beta oxidation of long chain fatty acid, encoded by (HGNC:10606 and HGNC:119 and (HGNC:3247 or HGNC:5213)) or (HGNC:119 and (HGNC:3247 or HGNC:5213) and HGNC:82).
- coenzyme A(4-) + water + NAD(1-) + dioxygen + stearoyl-CoA(4-) -> acetyl-CoA(4-) + hydrogen peroxide + proton + NADH(2-) + palmitoyl-CoA(4-) in the peroxisome. Beta oxidation of long chain fatty acid, encoded by (HGNC:10606 and HGNC:119 and (HGNC:3247 or HGNC:5213)) or (HGNC:119 and (HGNC:3247 or HGNC:5213) and HGNC:82).
- (7Z,10Z,13Z,16Z)-docosatetraenoyl-CoA(4-) + coenzyme A(4-) + water + NAD(1-) + dioxygen -> acetyl-CoA(4-) + arachidonoyl-CoA(4-) + hydrogen peroxide + proton + NADH(2-) in the peroxisome. Beta oxidation of long chain fatty acid, encoded by (HGNC:10606 and HGNC:119 and (HGNC:3247 or HGNC:5213)) or (HGNC:119 and (HGNC:3247 or HGNC:5213) and HGNC:82).
- coenzyme A(4-) + water + NAD(1-) + dioxygen + (6Z,9Z,12Z,15Z,18Z)-tetracosapentaenoyl-CoA -> acetyl-CoA(4-) + (7Z,10Z,13Z,16Z,19Z)-docosapentaenoyl-CoA(4-) + hydrogen peroxide + proton + NADH(2-) in the peroxisome. Beta oxidation of long chain fatty acid, encoded by (HGNC:10606 and HGNC:119 and (HGNC:3247 or HGNC:5213)) or (HGNC:119 and (HGNC:3247 or HGNC:5213) and HGNC:82).
- coenzyme A(4-) + water + NAD(1-) + dioxygen + (6Z,9Z,12Z,15Z,18Z)-tetracosapentaenoyl-CoA(4-) -> acetyl-CoA(4-) + docosa-4,7,10,13,16-pentaenoyl coenzyme A + hydrogen peroxide + proton + NADH(2-) in the peroxisome. Beta oxidation of long chain fatty acid, encoded by (HGNC:10606 and HGNC:119 and (HGNC:3247 or HGNC:5213)) or (HGNC:119 and (HGNC:3247 or HGNC:5213) and HGNC:82).
- 2 coenzyme A(4-) + docosa-4,7,10,13,16-pentaenoyl coenzyme A + 2 water + 2 NAD(1-) -> 2 acetyl-CoA(4-) + 2 proton + gamma-linolenoyl-CoA(4-) + 2 NADH(2-) in the peroxisome. Beta oxidation of long chain fatty acid, encoded by (HGNC:119 and HGNC:3247 and HGNC:82) or (HGNC:119 and HGNC:5213 and HGNC:82).
- 5 coenzyme A(4-) + 5 water + gamma-linolenoyl-CoA(4-) + 5 NAD(1-) + 2 dioxygen -> 5 acetyl-CoA(4-) + 2 hydrogen peroxide + 5 proton + 5 NADH(2-) + octanoyl-CoA(4-) in the peroxisome. Beta oxidation of long chain fatty acid, encoded by (HGNC:119 and HGNC:3247 and HGNC:82) or (HGNC:119 and HGNC:5213 and HGNC:82).
- coenzyme A(4-) + docosa-4,7,10,13,16-pentaenoyl coenzyme A + water + NAD(1-) + dioxygen -> acetyl-CoA(4-) + hydrogen peroxide + proton + NADH(2-) + (5Z,8Z,11Z,14Z,17Z)-icosapentaenoyl-CoA(4-) in the peroxisome. Beta oxidation of long chain fatty acid, encoded by (HGNC:119 and HGNC:3247 and HGNC:82) or (HGNC:119 and HGNC:5213 and HGNC:82).
- coenzyme A(4-) + water + NAD(1-) + (5Z,8Z,11Z,14Z,17Z)-icosapentaenoyl-CoA(4-) -> acetyl-CoA(4-) + proton + NADH(2-) + (6Z,9Z,12Z,15Z)-octadecatetraenoyl-CoA(4-) in the peroxisome. Beta oxidation of long chain fatty acid, encoded by (HGNC:119 and HGNC:3247 and HGNC:82) or (HGNC:119 and HGNC:5213 and HGNC:82).
- coenzyme A(4-) + water + NAD(1-) + dioxygen + (6Z,9Z,12Z,15Z,18Z,21Z)-tetracosahexaenoyl-CoA(4-) -> acetyl-CoA(4-) + docosahexaenoyl-CoA(4-) + hydrogen peroxide + proton + NADH(2-) in the peroxisome. Beta oxidation of long chain fatty acid, encoded by (HGNC:10606 and HGNC:119 and (HGNC:3247 or HGNC:5213)) or (HGNC:119 and (HGNC:3247 or HGNC:5213) and HGNC:82).
- coenzyme A(4-) + water + hexacosanoyl-CoA(4-) + NAD(1-) + dioxygen -> acetyl-CoA(4-) + hydrogen peroxide + proton + NADH(2-) + tetracosanoyl-CoA(4-) in the peroxisome. Beta oxidation of long chain fatty acid, encoded by (HGNC:10606 and HGNC:119 and (HGNC:3247 or HGNC:5213)) or (HGNC:119 and (HGNC:3247 or HGNC:5213) and HGNC:82).
- 2-oxoglutarate(2-) + dioxygen + phytanoyl-CoA(4-) -> carbon dioxide + 2-hydroxyphytanoyl-CoA(4-) + succinate(2-) in the peroxisome. Phytanoyl-CoA dioxygenase, peroxisomal (EC 1.14.11.18), encoded by HGNC:8940.

Subsystem: Fatty acid oxidation, peroxisome